One subsystem of Model Exported from COBRA Toolbox (hongzhonglu/yeast_GEM_multi_omics_analysis), a genome-scale metabolic model of Saccharomyces cerevisiae S288C: 11 reactions and 24 genes.

reaction | equation | compartment | EC | gene rule | PMID
1,3-beta-glucan synthase | UDP-D-glucose -> (1->3)-beta-D-glucan + H+ + UDP | cytoplasm | - | (RHO1 [YPR165W] and FKS1 [YLR342W]) or (RHO1 [YPR165W] and GSC2 [YGR032W]) or (RHO1 [YPR165W] and FKS3 [YMR306W]) | -
1,6-beta-glucan synthase | UDP-D-glucose -> (1->6)-beta-D-glucan + H+ + UDP | cytoplasm | - | SKN1 [YGR143W] or KRE6 [YPR159W] | -
alpha,alpha-trehalase | H2O + trehalose -> 2 D-glucose | cytoplasm | - | ATH1 [YPR026W] or NTH2 [YBR001C] | -
alpha,alpha-trehalose-phosphate synthase (UDP-forming) | D-glucose 6-phosphate + UDP-D-glucose -> alpha,alpha-trehalose 6-phosphate + H+ + UDP | cytoplasm | - | (TPS1 [YBR126C] and TPS2 [YDR074W] and TSL1 [YML100W]) or (TPS1 [YBR126C] and TPS2 [YDR074W] and TPS3 [YMR261C]) | -
trehalose-phosphatase | alpha,alpha-trehalose 6-phosphate + H2O -> phosphate + trehalose | cytoplasm | - | (TPS1 [YBR126C] and TPS2 [YDR074W] and TSL1 [YML100W]) or (TPS1 [YBR126C] and TPS2 [YDR074W] and TPS3 [YMR261C]) | -
alpha,alpha-trehalase | H2O + trehalose -> 2 D-glucose | cytoplasm | - | NTH1 [YDR001C] | -
exo-1,3-beta-glucan glucohydrase | (1->3)-beta-D-glucan + H2O -> D-glucose | cytoplasm | - | EXG2 [YDR261C] or BGL2 [YGR282C] or EXG1 [YLR300W] or DSE4 [YNR067C] or SPR1 [YOR190W] | -
glycogen (starch) synthase | UDP-D-glucose -> glycogen + H+ + UDP | cytoplasm | - | (GSY1 [YFR015C] and GLG2 [YJL137C]) or (GSY1 [YFR015C] and GLG1 [YKR058W]) or (GLG2 [YJL137C] and GSY2 [YLR258W]) or (GLG1 [YKR058W] and GSY2 [YLR258W]) | -
glucan 1,4-alpha-glucosidase | glycogen + H2O -> D-glucose | cytoplasm | - | GDB1 [YPR184W] | -
sucrose hydrolyzing enzyme | H2O + sucrose -> D-fructose + D-glucose | cytoplasm | - | SUC2 [YIL162W] | -
alpha-glucosidase | H2O + 6-O-alpha-D-glucopyranosyl-D-fructofuranose -> D-fructose + D-glucose | cytoplasm | - | - | -

Subsystem: Starch and sucrose metabolism